Path2Models BMID000000140436: Fatty acid degradation
Organism: Brachyspira murdochii (strain ATCC 51284 / DSM 12563 / 56-150)
11 reactions and 13 genes.
The model assigns no subsystems; reactions are grouped by the KEGG pathway of their KEGG reaction, so a group may be only a fragment of its pathway. Arrows are two-way because the pipeline did not curate directions.

- H(+) + crotonoyl-CoA(4-) + FADH2 ⇌ H(+) + butanoyl-CoA + FAD in the intracellular. Butanoyl-CoA:oxygen 2-oxidoreductase (EC 1.3.3.6, 1.3.8.1, 1.3.8.7, 1.3.99.-, 1.3.99.2, 1.3.99.3), encoded by Bmur_1546.
- CoA + 3-oxohexanoyl-CoA ⇌ acetyl-CoA(4-) + butanoyl-CoA in the intracellular. butanoyl-CoA:acetyl-CoA C-butanoyltransferase (EC 2.3.1.155, 2.3.1.16, 2.3.1.9), encoded by Bmur_0225 or Bmur_1875.
- CoA + acetoacetyl-CoA(4-) ⇌ 2 acetyl-CoA(4-) in the intracellular. Acetyl-CoA:acetyl-CoA C-acetyltransferase (EC 2.3.1.16, 2.3.1.9), encoded by Bmur_0225 or Bmur_1875.
- H(+) + FADH2 + trans-hex-2-enoyl-CoA ⇌ H(+) + hexanoyl-CoA + FAD in the intracellular. Hexanoyl-CoA:(acceptor) 2,3-oxidoreductase (EC 1.3.3.6, 1.3.8.1, 1.3.8.7, 1.3.8.8, 1.3.99.-, 1.3.99.13, 1.3.99.2, 1.3.99.3), encoded by Bmur_1546.
- diphosphate(3-) + AMP + palmitoyl-CoA ⇌ palmitate + CoA + ATP in the intracellular. Palmitate:CoA ligase (AMP-forming) (EC 6.2.1.12, 6.2.1.3), encoded by Bmur_0054 or Bmur_1205.
- H2O + crotonoyl-CoA(4-) ⇌ (S)-3-hydroxybutanoyl-CoA(4-) in the intracellular. (S)-3-Hydroxybutanoyl-CoA hydro-lyase (EC 4.2.1.-, 4.2.1.116, 4.2.1.17, 4.2.1.55), encoded by Bmur_0224 or MetaCyc_GHIV_230_MONOMER.
- H(+) + NADH(2-) + acetoacetyl-CoA(4-) ⇌ (S)-3-hydroxybutanoyl-CoA(4-) + NAD(+) in the intracellular. (S)-3-Hydroxybutanoyl-CoA:NAD+ oxidoreductase (EC 1.1.1.157, 1.1.1.211, 1.1.1.35), encoded by Bmur_0223.
- H(+) + NADH(2-) + aldehyde ⇌ NAD(+) + a primary alcohol in the intracellular. primary_alcohol:NAD+ oxidoreductase (EC 1.1.1.1, 1.1.1.71), encoded by Bmur_1381 or MetaCyc_GHIV_1398_MONOMER.
- H2O + aldehyde + NAD(+) ⇌ 2 H(+) + NADH(2-) + fatty acid anion in the intracellular. Aldehyde:NAD+ oxidoreductase (EC 1.2.1.3, 1.2.1.5), encoded by Bmur_2688 or MetaCyc_GHIV_2730_MONOMER.
- H2O + aldehyde + an oxidized electron acceptor ⇌ H(+) + AH2 + fatty acid anion in the intracellular. aldehyde:acceptor oxidoreductase (EC 1.2.99.3, 1.2.99.6, 1.2.99.7), encoded by MetaCyc_GHIV_2689_MONOMER.
- H2O + trans-dec-2-enoyl-CoA ⇌ (S)-3-hydroxydecanoyl-CoA in the intracellular. (S)-Hydroxydecanoyl-CoA hydro-lyase (EC 4.2.1.17, 4.2.1.74), encoded by MetaCyc_GHIV_230_MONOMER.